Cardiolipin Biosynthesis CL(a-13:0/a-17:0/i-16:0/i-21:0) (SMP0044482, PW045386)

Organism: Homo sapiens
Category: Disease

Summary
Cardiolipin (CL) is an important component of the inner mitochondrial membrane where it constitutes about 20% of the total lipid composition. It is essential for the optimal function of numerous enzymes that are involved in mitochondrial energy metabolism. (Wikipedia) Cardiolipin biosynthesis occurs mainly in the mitochondria, but there also exists an alternative synthesis route for CDP-diacylglycerol that takes place in the endoplasmic reticulum. This second route may supplement this pathway. All membrane-localized enzymes are coloured dark green in the image. First, dihydroxyacetone phosphate (or glycerone phosphate) from glycolysis is used by the cytosolic enzyme glycerol-3-phosphate dehydrogenase [NAD(+)] to synthesize sn-glycerol 3-phosphate. Second, the mitochondrial outer membrane enzyme glycerol-3-phosphate acyltransferase esterifies an acyl-group to the sn-1 position of sn-glycerol 3-phosphate to form 1-acyl-sn-glycerol 3-phosphate (lysophosphatidic acid or LPA). Third, the enzyme 1-acyl-sn-glycerol-3-phosphate acyltransferase converts LPA into phosphatidic acid (PA or 1,2-diacyl-sn-glycerol 3-phosphate) by esterifying an acyl-group to the sn-2 position of the glycerol backbone. PA is then transferred to the inner mitochondrial membrane to continue cardiolipin synthesis. Fourth, magnesium-dependent phosphatidate cytidylyltransferase catalyzes the conversion of PA into CDP-diacylglycerol. Fifth, CDP-diacylglycerol--glycerol-3-phosphate 3-phosphatidyltransferase synthesizes phosphatidylglycerophosphate (PGP). Sixth, phosphatidylglycerophosphatase and protein-tyrosine phosphatase dephosphorylates PGP to form phosphatidylglycerol (PG). Last, cardiolipin synthase catalyzes the synthesis of cardiolipin by transferring a phosphatidyl group from a second CDP-diacylglycerol to PG. It requires a divalent metal cation cofactor. Newly synthesized cardiolipins undergo remodeling, a process carried out by the enzyme tafazzin. A mutated tafazzin gene disrupts this post-synthetic remodeling and causes Barth syndrome (BTHS), an X-linked human disease (PMID: 16973164). BTHS patients seem to lack acyl specificity and consequently, many potential cardiolipin species can exist (PMID: 16226238).

Reactions and transport
1. NADH + Dihydroxyacetone phosphate + Hydrogen Ion => NAD + Glycerol 3-phosphate; catalyst: Glycerol-3-phosphate dehydrogenase [NAD(+)], cytoplasmic (GPD1)
2. Anteisotridecanoyl-CoA + Glycerol 3-phosphate => Coenzyme A + LPA(a-13:0/0:0); catalyst: Glycerol-3-phosphate acyltransferase 1, mitochondrial (GPAM)
3. Anteisoheptadecanoyl-CoA + LPA(a-13:0/0:0) => Coenzyme A + PA(a-13:0/a-17:0); catalyst: 1-acyl-sn-glycerol-3-phosphate acyltransferase epsilon (AGPAT5)
4. Cytidine triphosphate + PA(a-13:0/a-17:0) => CDP-DG(a-13:0/a-17:0) + Pyrophosphate; catalyst: Phosphatidate cytidylyltransferase 2 (CDS2); EC 2.7.7.41
5. CDP-DG(a-13:0/a-17:0) + Glycerol 3-phosphate => Cytidine monophosphate + PGP(a-13:0/a-17:0); catalyst: CDP-diacylglycerol--glycerol-3-phosphate 3-phosphatidyltransferase, mitochondrial (PGS1); EC 2.7.8.5
6. Water + PGP(a-13:0/a-17:0) => PG(a-13:0/a-17:0) + Phosphate; catalyst: Phosphatidylglycerophosphatase and protein-tyrosine phosphatase 1 (PTPMT1)
7. CDP-DG(i-16:0/i-21:0) + PG(a-13:0/a-17:0) => Cytidine monophosphate + CL(a-13:0/a-17:0/i-16:0/i-21:0); catalyst: Cardiolipin synthase (CRLS1)

Linked pathways
Glycolysis via Dihydroxyacetone phosphate

Proteins
Phosphatidate cytidylyltransferase 2 (CDS2, O95674); Cardiolipin synthase (CRLS1, Q9UJA2); CDP-diacylglycerol--glycerol-3-phosphate 3-phosphatidyltransferase, mitochondrial (PGS1, Q32NB8); Glycerol-3-phosphate acyltransferase 1, mitochondrial (GPAM, Q9HCL2); Glycerol-3-phosphate dehydrogenase [NAD(+)], cytoplasmic (GPD1, P21695); Phosphatidylglycerophosphatase and protein-tyrosine phosphatase 1 (PTPMT1, Q8WUK0); 1-acyl-sn-glycerol-3-phosphate acyltransferase epsilon (AGPAT5, Q9NUQ2)

Metabolites
Anteisoheptadecanoyl-CoA; Anteisotridecanoyl-CoA; CDP-DG(a-13:0/a-17:0); CDP-DG(i-16:0/i-21:0); CL(a-13:0/a-17:0/i-16:0/i-21:0); Coenzyme A; Cytidine monophosphate; Cytidine triphosphate; Dihydroxyacetone phosphate; Glycerol 3-phosphate; Hydrogen Ion; LPA(a-13:0/0:0); NAD; NADH; PA(a-13:0/a-17:0); PG(a-13:0/a-17:0); PGP(a-13:0/a-17:0); Phosphate; Pyrophosphate; Water

References
PMID 16678169, PMID 21173190, PMID 22409430, PMID 18238778, PMID 16460752, PMID 24549054, PMID 7772607, PMID 14702039, PMID 17974005